One subsystem of P2_E7 (Mvgnu/glyclact), a genome-scale metabolic model of an organism or community that the file does not name: 31 reactions and 21 genes.
The model file names no subsystems; reactions are grouped by the subsystem or pathway that their identifiers have in BiGG, VMH, KEGG or MetaCyc, so a group may be only a fragment of its pathway.

1. Acetaldehyde reversible transport
   Acetaldehyde [extracellular space] <-> Acetaldehyde [cytosol]
   Genes: none (spontaneous)
   MetaNetX MNXR95212

2. 2 oxoglutarate reversible transport via symport
   2-Oxoglutarate [extracellular space] + H+ [extracellular space] -> 2-Oxoglutarate [cytosol] + H+ [cytosol]
   Genes: HLNFMLOO_01399 or HLNFMLOO_04258
   Rhea 29011, 29012; MetaNetX MNXR95661

3. L arganine reversible transport via proton symport
   L-Arginine [extracellular space] + H+ [extracellular space] -> L-Arginine [cytosol] + H+ [cytosol]
   Genes: HLNFMLOO_03729
   MetaNetX MNXR95953

4. ARGtiDF
   L-Arginine [extracellular space] <-> L-Arginine [cytosol]
   Genes: HLNFMLOO_03729
   Rhea 32143, 32144; MetaNetX MNXR95951

5. Iron  II  transport
   Fe2+ [extracellular space] -> Fe2+ [cytosol]
   Genes: HLNFMLOO_02682 or HLNFMLOO_03265 or HLNFMLOO_04715
   Rhea 28486, 28487; MetaNetX MNXR99505

6. Fumarate transport via proton symport (2 H)
   Fumarate [extracellular space] + 2 H+ [extracellular space] -> Fumarate [cytosol] + 2 H+ [cytosol]
   Genes: HLNFMLOO_00399 or HLNFMLOO_04235
   Rhea 29331, 29332; MetaNetX MNXR99711

7. D-glucose transport in via proton symport
   D-Glucose [extracellular space] + H+ [extracellular space] -> D-Glucose [cytosol] + H+ [cytosol]
   Genes: HLNFMLOO_02830
   MetaNetX MNXR100238

8. Glycerol transport via channel
   Glycerol [cytosol] <-> Glycerol [extracellular space]
   Genes: HLNFMLOO_01976
   Rhea 29675, 29676; MetaNetX MNXR100343

9. Guanine transport
   Guanine [extracellular space] <-> Guanine [cytosol]
   Genes: HLNFMLOO_00457
   MetaNetX MNXR100465

10. H2O transport via diffusion
   H2O [extracellular space] <-> H2O [cytosol]
   Genes: none (spontaneous)
   Rhea 29667, 29668; MetaNetX MNXR98641

11. LYStiDF
   L-Lysine [extracellular space] <-> L-Lysine [cytosol]
   Genes: HLNFMLOO_03729
   MetaNetX MNXR101269

12. Malate transport via proton symport (2 H)
   2 H+ [extracellular space] + L-Malate [extracellular space] -> 2 H+ [cytosol] + L-Malate [cytosol]
   Genes: HLNFMLOO_00399 or HLNFMLOO_04235
   Rhea 29339, 29340; MetaNetX MNXR101370

13. Sodium transport (uniport)
   Sodium [extracellular space] -> Sodium [cytosol]
   Genes: HLNFMLOO_03508
   Rhea 34963, 34964; MetaNetX MNXR101804

14. Sodium proton antiporter  HNA is 11
   H+ [extracellular space] + Sodium [cytosol] -> H+ [cytosol] + Sodium [extracellular space]
   Genes: HLNFMLOO_00645 or HLNFMLOO_03705 or HLNFMLOO_04949
   Rhea 29419, 29420; MetaNetX MNXR101803

15. Ammonia reversible transport
   Ammonium [extracellular space] <-> Ammonium [cytosol]
   Genes: HLNFMLOO_03803
   Rhea 28747, 28748; MetaNetX MNXR101950

16. Phosphate reversible transport via symport
   H+ [extracellular space] + Phosphate [extracellular space] -> H+ [cytosol] + Phosphate [cytosol]
   Genes: HLNFMLOO_04404
   Rhea 29939, 29940; MetaNetX MNXR102872

17. L proline reversible transport via proton symport
   H+ [extracellular space] + L-Proline [extracellular space] -> H+ [cytosol] + L-Proline [cytosol]
   Genes: HLNFMLOO_01031 or HLNFMLOO_04258
   Rhea 28963, 28964; MetaNetX MNXR103211

18. Na+/Proline-L symporter
   Sodium [extracellular space] + L-Proline [extracellular space] -> Sodium [cytosol] + L-Proline [cytosol]
   Genes: HLNFMLOO_01031
   Rhea 28967, 28968; MetaNetX MNXR103197

19. Spermidine transport in via proton antiport
   H+ [extracellular space] + Spermidine [cytosol] -> H+ [cytosol] + Spermidine [extracellular space]
   Genes: HLNFMLOO_01077
   Rhea 28735, 28736; MetaNetX MNXR104497

20. Succinate transport via proton symport
   H+ [extracellular space] + Succinate [extracellular space] -> H+ [cytosol] + Succinate [cytosol]
   Genes: HLNFMLOO_00399 or HLNFMLOO_01399
   MetaNetX MNXR104622

21. Thymine reversible transport via facilated diffusion
   Thymine [extracellular space] <-> Thymine [cytosol]
   Genes: HLNFMLOO_00457
   MetaNetX MNXR104853

22. Uracil transport via facilated diffusion
   Uracil [extracellular space] <-> Uracil [cytosol]
   Genes: HLNFMLOO_00457
   Rhea 27318, 27319; MetaNetX MNXR105147

23. Urea transport via facilitate diffusion
   Urea [extracellular space] <-> Urea [cytosol]
   Genes: HLNFMLOO_01904
   Rhea 32799, 32800; MetaNetX MNXR105156

24. Ornithine transport via diffusion
   Ornithine [extracellular space] <-> Ornithine [cytosol]
   Genes: HLNFMLOO_03729
   MetaNetX MNXR102223

25. Putrescine/ornithine antiporter
   Ornithine [cytosol] + Putrescine [extracellular space] <-> Ornithine [extracellular space] + Putrescine [cytosol]
   Genes: HLNFMLOO_02941
   Rhea 28827, 28828; MetaNetX MNXR103336

Boundary reactions, extracellular space, both ways: L Arabinitol; Glycolate; Nicotinate; Protoheme; D-Xylose.

Boundary reactions, cytosol, both ways: N-Formimidoyl-L-glutamate.

Genes: HLNFMLOO_01399, HLNFMLOO_04258, HLNFMLOO_03729, HLNFMLOO_02682, HLNFMLOO_03265, HLNFMLOO_04715, HLNFMLOO_00399, HLNFMLOO_04235, HLNFMLOO_02830, HLNFMLOO_01976, HLNFMLOO_00457, HLNFMLOO_03508, HLNFMLOO_00645, HLNFMLOO_03705, HLNFMLOO_04949, HLNFMLOO_03803, HLNFMLOO_04404, HLNFMLOO_01031, HLNFMLOO_02941, HLNFMLOO_01077, HLNFMLOO_01904

Subsystem: Transport, extracellular